P3_E10 (Mvgnu/glyclact): Arginine and proline metabolism
Organism: an organism or community that the file does not name
50 reactions and 56 genes.
The model file names no subsystems; reactions are grouped by the subsystem or pathway that their identifiers have in BiGG, VMH, KEGG or MetaCyc, so a group may be only a fragment of its pathway.

1. Aminobutyraldehyde dehydrogenase (ABUTD), EC 1.2.1.-, 1.2.1.19, 1.2.1.3
   4-Aminobutanal + H2O + NAD+ → 4-Aminobutanoate + 2 H+ + NADH  (cytosol)
   Genes: CIOKGNMK_00193 or CIOKGNMK_01576 or CIOKGNMK_04330

2. 4-aminobutyrate transaminase (ABTA), EC 2.6.1.19
   4-Aminobutanoate + 2-Oxoglutarate → L-Glutamate + Succinic semialdehyde  (cytosol)
   Genes: CIOKGNMK_00325 or CIOKGNMK_01566

3. N-acetylglutamate synthase (ACGS), EC 2.3.1.1
   Acetyl-CoA + L-Glutamate → N-Acetyl-L-glutamate + CoA + H+  (cytosol)
   Genes: CIOKGNMK_00633 or CIOKGNMK_01720 or CIOKGNMK_04142

4. Acetylglutamate kinase (ACGK), EC 2.7.2.8
   N-Acetyl-L-glutamate + ATP → N-Acetyl-L-glutamyl 5-phosphate + ADP  (cytosol)
   Genes: CIOKGNMK_03491

5. N-acetyl-g-glutamyl-phosphate reductase (AGPR), EC 1.2.1.38
   N-Acetyl-L-glutamate 5-semialdehyde + NADP+ + Phosphate ⇌ N-Acetyl-L-glutamyl 5-phosphate + H+ + NADPH  (cytosol)
   Genes: CIOKGNMK_03492

6. Acetylornithine transaminase (ACOTA), EC 2.6.1.11
   N2-Acetyl-L-ornithine + 2-Oxoglutarate ⇌ N-Acetyl-L-glutamate 5-semialdehyde + L-Glutamate  (cytosol)
   Genes: CIOKGNMK_00325 or CIOKGNMK_01566 or CIOKGNMK_03649 or CIOKGNMK_03797

7. N-acetylornithine deacetylase (NACODA)
   N-Acetyl-L-glutamate 5-semialdehyde + H2O → Acetate + L-Glutamate 5-semialdehyde  (cytosol)
   Genes: CIOKGNMK_00249 or CIOKGNMK_03493

8. L-glutamate 5-semialdehyde dehydratase (spontaneous) (G5SADs)
   L-Glutamate 5-semialdehyde → 1-Pyrroline-5-carboxylate + H2O + H+  (cytosol)
   Genes: none (spontaneous)

9. 1-pyrroline-5-carboxylate dehydrogenase (P5CD), EC 1.2.1.88, 1.5.1.12
   1-Pyrroline-5-carboxylate + 2 H2O + NAD+ → L-Glutamate + H+ + NADH  (cytosol)
   Genes: CIOKGNMK_03128

10. Glutamate 5-kinase (GLU5K), EC 2.7.2.11
   ATP + L-Glutamate → ADP + L-Glutamate 5-phosphate  (cytosol)
   Genes: CIOKGNMK_02785

11. Glutamate-5-semialdehyde dehydrogenase (G5SD), EC 1.2.1.41
   L-Glutamate 5-phosphate + H+ + NADPH → L-Glutamate 5-semialdehyde + NADP+ + Phosphate  (cytosol)
   Genes: CIOKGNMK_02786

12. 2-keto-4-methylthiobutyrate transamination (UNK3), EC 2.6.1.5, 2.6.1.57
   2-keto-4-methylthiobutyrate + L-Glutamate → 2-Oxoglutarate + L-Methionine  (cytosol)
   Genes: CIOKGNMK_02193

13. L erythro 4 Hydroxyglutamate2 oxoglutarate aminotransferase (EHGLAT), EC 2.6.1.23
   2-Oxoglutarate + L erythro 4 Hydroxyglutamate → 4 Hydroxy 2 oxoglutarate + L-Glutamate  (cytosol)
   Genes: CIOKGNMK_00426 or CIOKGNMK_02098

14. Succinylornithine transaminase (SOTA), EC 2.6.1.81
   2-Oxoglutarate + N2-Succinyl-L-ornithine → L-Glutamate + N2-Succinyl-L-glutamate 5-semialdehyde  (cytosol)
   Genes: CIOKGNMK_03649 or CIOKGNMK_03797

15. Succinylglutamic semialdehyde dehydrogenase (SGSAD), EC 1.2.1.71
   H2O + NAD+ + N2-Succinyl-L-glutamate 5-semialdehyde → 2 H+ + NADH + N2-Succinyl-L-glutamate  (cytosol)
   Genes: CIOKGNMK_03651

16. Succinylglutamate desuccinylase (SGDS), EC 3.5.1.96
   H2O + N2-Succinyl-L-glutamate → L-Glutamate + Succinate  (cytosol)
   Genes: CIOKGNMK_03653

17. Pyrroline-5-carboxylate reductase (P5CR), EC 1.5.1.2
   1-Pyrroline-5-carboxylate + 2 H+ + NADPH → NADP+ + L-Proline  (cytosol)
   Genes: CIOKGNMK_02825

18. Ornithine cyclodeaminase (ORNCD), EC 4.3.1.12
   Ornithine ⇌ Ammonium + L-Proline  (cytosol)
   Genes: CIOKGNMK_00270

19. Proline dehydrogenase (PROD2), EC 1.5.-.-, 1.5.99.8
   FAD + L-Proline → 1-Pyrroline-5-carboxylate + FADH2 + H+  (cytosol)
   Genes: CIOKGNMK_03128

20. Proline dehydrogenase (q8) (PROD3)
   L-Proline + Ubiquinone-8 → 1-Pyrroline-5-carboxylate + H+ + Ubiquinol-8  (cytosol)
   Genes: CIOKGNMK_03128

21. PROR
   L-Proline ⇌ D-Proline + H+  (cytosol)
   Genes: CIOKGNMK_03566

22. Succinate-semialdehyde dehydrogenase (NAD) (SSALx), EC 1.2.1.16, 1.2.1.24
   H2O + NAD+ + Succinic semialdehyde → 2 H+ + NADH + Succinate  (cytosol)
   Genes: CIOKGNMK_01382 or CIOKGNMK_01577 or CIOKGNMK_02962

23. Succinate-semialdehyde dehydrogenase (NADP) (SSALy), EC 1.2.1.16, 1.2.1.79
   H2O + NADP+ + Succinic semialdehyde → 2 H+ + NADPH + Succinate  (cytosol)
   Genes: CIOKGNMK_01382 or CIOKGNMK_01577 or CIOKGNMK_02962 or CIOKGNMK_04843

24. Acetylornithine deacetylase (ACODA), EC 3.5.1.14, 3.5.1.16
   N2-Acetyl-L-ornithine + H2O → Acetate + Ornithine  (cytosol)
   Genes: CIOKGNMK_00249 or CIOKGNMK_00621 or CIOKGNMK_01223 or CIOKGNMK_02980 or CIOKGNMK_03493

25. Ornithine carbamoyltransferase (OCBT), EC 2.1.3.3
   Carbamoyl phosphate + Ornithine ⇌ L-Citrulline + H+ + Phosphate  (cytosol)
   Genes: CIOKGNMK_01984

26. Argininosuccinate synthase (ARGSS), EC 6.3.4.5
   L-Aspartate + ATP + L-Citrulline → AMP + N(omega)-(L-Arginino)succinate + H+ + Diphosphate  (cytosol)
   Genes: CIOKGNMK_03489 or CIOKGNMK_03490

27. Argininosuccinate lyase (ARGSL), EC 4.3.2.1
   N(omega)-(L-Arginino)succinate ⇌ L-Arginine + Fumarate  (cytosol)
   Genes: CIOKGNMK_01210 or CIOKGNMK_03489

28. Arginine decarboxylase (ARGDC), EC 4.1.1.19
   L-Arginine + H+ → Agmatine + CO2  (cytosol)
   Genes: CIOKGNMK_04599

29. Agmatinase (AGMT), EC 3.5.3.11
   Agmatine + H2O → Putrescine + Urea  (cytosol)
   Genes: CIOKGNMK_04580

30. Spermidine synthase (SPMS), EC 2.5.1.16
   S-Adenosylmethioninamine + Putrescine → 5-Methylthioadenosine + H+ + Spermidine  (cytosol)
   Genes: CIOKGNMK_02662

31. Methylthioadenosine nucleosidase (MTAN), EC 3.2.2.16, 3.2.2.9
   5-Methylthioadenosine + H2O → 5-Methylthio-D-ribose + Adenine  (cytosol)
   Genes: CIOKGNMK_02689

32. 5-methylthioribose kinase (MTRK), EC 2.7.1.100
   5-Methylthio-D-ribose + ATP → 5-Methylthio-5-deoxy-D-ribose 1-phosphate + ADP + H+  (cytosol)
   Genes: CIOKGNMK_02768

33. 5-methylthioribose-1-phosphate isomerase (MTRI), EC 5.3.1.23
   5-Methylthio-5-deoxy-D-ribose 1-phosphate ⇌ 5-Methylthio-5-deoxy-D-ribulose 1-phosphate  (cytosol)
   Genes: CIOKGNMK_02767

34. 5-Methylthio-5-deoxy-D-ribulose 1-phosphate dehydratase (MDRPD), EC 4.2.1.109
   5-Methylthio-5-deoxy-D-ribulose 1-phosphate → 2,3-diketo-5-methylthio-1-phosphopentane + H2O  (cytosol)
   Genes: CIOKGNMK_02764 or CIOKGNMK_02765

35. 2,3-diketo-5-methylthio-1-phosphopentane degradation reaction (DKMPPD3)
   2,3-diketo-5-methylthio-1-phosphopentane + 3 H2O + 2 NAD+ → 2-keto-4-methylthiobutyrate + Formate + 4 H+ + 2 NADH + Phosphate  (cytosol)

36. Glutathionylspermidine synthetase (GSPMDS), EC 6.3.1.8, 6.3.1.9
   ATP + Reduced glutathione + Spermidine → ADP + Glutathionylspermidine + H+ + Phosphate  (cytosol)
   Genes: CIOKGNMK_04086

37. Glutathionylspermidine amidase (GSPMDA), EC 3.5.1.-, 3.5.1.78
   Glutathionylspermidine + H2O → Reduced glutathione + Spermidine  (cytosol)
   Genes: CIOKGNMK_04086

38. L Arginine pyruvate transaminase (ARUH), EC 2.6.1.84
   L-Arginine + Pyruvate ⇌ 2-Oxoarginine + L-Alanine  (cytosol)

39. Oxoarginine decarboxylase (OARGDC), EC 4.1.1.75
   2-Oxoarginine + H+ → CO2 + 4-Guanidinobutanal  (cytosol)

40. 4 Guanidinobutanoate (GDBTALDH), EC 1.2.1.54
   4-Guanidinobutanal + H2O + NAD+ → 4 Guanidinobutanoate + 2 H+ + NADH  (cytosol)
   Genes: CIOKGNMK_01576

41. 4-Guanidinobutanoate amidinohydrolase (GUDBUTNAH), EC 3.5.3.7
   4 Guanidinobutanoate + H2O → 4-Aminobutanoate + Urea  (cytosol)
   Genes: CIOKGNMK_01219

42. Arginine succinyltransferase (AST), EC 2.3.1.109
   L-Arginine + Succinyl-CoA → CoA + H+ + N2-Succinyl-L-arginine  (cytosol)
   Genes: CIOKGNMK_03650

43. Succinylarginine dihydrolase (SADH), EC 3.5.3.23
   2 H2O + 2 H+ + N2-Succinyl-L-arginine → CO2 + 2 Ammonium + N2-Succinyl-L-ornithine  (cytosol)
   Genes: CIOKGNMK_03652

44. Ornithine Decarboxylase (ORNDC), EC 4.1.1.17
   H+ + Ornithine → CO2 + Putrescine  (cytosol)
   Genes: CIOKGNMK_04623

45. Adenosylmethionine decarboxylase (ADMDC), EC 4.1.1.50
   S-Adenosyl-L-methionine + H+ → S-Adenosylmethioninamine + CO2  (cytosol)
   Genes: CIOKGNMK_02661

46. Aminopeptidase (pro-gly) (AMPTASEPG)
   H2O + L-Prolinylglycine → Glycine + L-Proline  (cytosol)
   Genes: CIOKGNMK_01343 or CIOKGNMK_01976 or CIOKGNMK_02780 or CIOKGNMK_03247

47. Arginine decarboxylase (ARGDCpp), EC 4.1.1.19
   L-Arginine + H+ → Agmatine + CO2  (periplasm)
   Genes: CIOKGNMK_04599

48. Carbamoyl-phosphate synthase (glutamine-hydrolysing) (CBPS), EC 6.3.5.5
   2 ATP + L-Glutamine + H2O + Bicarbonate → 2 ADP + Carbamoyl phosphate + L-Glutamate + 2 H+ + Phosphate  (cytosol)
   Genes: CIOKGNMK_02581 or CIOKGNMK_02582 or (CIOKGNMK_02581 and CIOKGNMK_02582)

49. Trans-4-Hydroxy-L-proline:NAD+ 5-oxidoreductase Arginine and proline metabolism EC:1.5.1.2 (HPROx), EC 1.5.1.12
   Trans 4 Hydroxy L proline + NAD+ ⇌ L 1 Pyrroline 3 hydroxy 5 carboxylate + 2 H+ + NADH  (cytosol)

50. PY5CDHE
   L 1 Pyrroline 3 hydroxy 5 carboxylate + 2 H2O + NADP+ → L erythro 4 Hydroxyglutamate + H+ + NADPH  (cytosol)

Genes: CIOKGNMK_00325, CIOKGNMK_01566, CIOKGNMK_00193, CIOKGNMK_01576, CIOKGNMK_04330, CIOKGNMK_03491, CIOKGNMK_00633, CIOKGNMK_01720, CIOKGNMK_04142, CIOKGNMK_00249, CIOKGNMK_00621, CIOKGNMK_01223, CIOKGNMK_02980, CIOKGNMK_03493, CIOKGNMK_03649, CIOKGNMK_03797, CIOKGNMK_02661, CIOKGNMK_04580, CIOKGNMK_03492, CIOKGNMK_01343, CIOKGNMK_01976, CIOKGNMK_02780, CIOKGNMK_03247, CIOKGNMK_04599, CIOKGNMK_01210, CIOKGNMK_03489, CIOKGNMK_03490, CIOKGNMK_03650, CIOKGNMK_02581, CIOKGNMK_02582, CIOKGNMK_00426, CIOKGNMK_02098, CIOKGNMK_02786, CIOKGNMK_02785, CIOKGNMK_04086, CIOKGNMK_01219, CIOKGNMK_02764, CIOKGNMK_02765, CIOKGNMK_02689, CIOKGNMK_02767, CIOKGNMK_02768, CIOKGNMK_01984, CIOKGNMK_00270, CIOKGNMK_04623, CIOKGNMK_03128, CIOKGNMK_02825, CIOKGNMK_03566, CIOKGNMK_03652, CIOKGNMK_03653, CIOKGNMK_03651, CIOKGNMK_02662, CIOKGNMK_01382, CIOKGNMK_01577, CIOKGNMK_02962, CIOKGNMK_04843, CIOKGNMK_02193